One subsystem of The Consensus Genome-Scale Metabolic Model of Yeast (laksherthanlife/model-frederick), a genome-scale metabolic model of Saccharomyces cerevisiae S288C: 21 reactions and 21 genes.

- CMP + H2O → cytidine + phosphate in the cytoplasm. 5'-nucleotidase (CMP) (EC 3.1.3.-), encoded by PHM8 or SDT1. PMID 11934891, 23670538.
- H2O + UMP → phosphate + uridine in the cytoplasm. 5'-nucleotidase (UMP) (EC 3.1.3.-), encoded by PHM8 or SDT1. PMID 11934891, 23670538.
- H2O + NAD → AMP + 2 H+ + NMN in the peroxisome. NAD diphosphatase (EC 3.6.1.22), encoded by NPY1.
- ATP + NAD → ADP + H+ + NADP(+) in the cytoplasm. NAD kinase (EC 2.7.1.23, 2.7.1.86), encoded by YEF1 or UTR1. PMID 15978040.
- ATP + NAD → ADP + H+ + NADP(+) in the mitochondrion. NAD kinase (EC 2.7.1.23, 2.7.1.86), encoded by YEF1 or UTR1 or POS5. PMID 15978040.
- H2O + NAD → ADP-ribose + H+ + nicotinamide in the nucleus. NAD nucleosidase nuclear (EC 3.5.1.-), encoded by SIR2 or HST4 or HST1 or HST3 or HST2. PMID 17482543.
- ATP + deamido-NAD(+) + H2O + L-glutamine ⇌ AMP + diphosphate + H+ + L-glutamate + NAD in the nucleus. NAD synthase (EC 6.3.5.1), encoded by QNS1. PMID 12771147.
- ATP + NADH → ADP + H+ + NADPH in the cytoplasm. NADH kinase (EC 2.7.1.23, 2.7.1.86), encoded by YEF1 or UTR1. PMID 15978040.
- ATP + NADH → ADP + H+ + NADPH in the mitochondrion. NADH kinase mitochondrial (EC 2.7.1.23, 2.7.1.86), encoded by YEF1 or UTR1 or POS5. PMID 15978040.
- ATP + H2O + nicotinate + PRPP → ADP + diphosphate + nicotinic acid D-ribonucleotide + phosphate in the mitochondrion. NAPRtase (EC 6.3.4.21), encoded by NPT1.
- ATP + H+ + NMN → diphosphate + NAD in the nucleus. nicotinamide-nucleotide adenylyltransferase (EC 2.7.7.1, 2.7.7.18), encoded by NMA2 or NMA1. PMID 15078171.
- 2 H+ + PRPP + quinolinate → CO2 + diphosphate + nicotinic acid D-ribonucleotide in the cytoplasm. nicotinate-nucleotide diphosphorylase (carboxylating) (EC 2.4.2.19), encoded by BNA6.
- ATP + H+ + nicotinic acid D-ribonucleotide → deamido-NAD(+) + diphosphate in the cytoplasm. nicotinate-nucleotide adenylyltransferase (EC 2.7.7.1, 2.7.7.18), encoded by NMA2 or NMA1. PMID 15078171.
- ATP + deamido-NAD(+) + H2O + L-glutamine → AMP + diphosphate + H+ + L-glutamate + NAD in the cytoplasm. NAD synthase (EC 6.3.5.1), encoded by QNS1. PMID 12771147.
- 2 H+ + PRPP + quinolinate → CO2 + diphosphate + nicotinic acid D-ribonucleotide in the mitochondrion. nicotinate-nucleotide diphosphorylase (carboxylating) (EC 2.4.2.19), encoded by BNA6.
- nicotinamide riboside + phosphate → alpha-D-ribose 1-phosphate(2-) + H+ + nicotinamide in the cytoplasm. purine-nucleoside phosphorylase (EC 2.4.2.1, 2.4.2.28, 3.2.2.3), encoded by PNP1. PMID 17482543.
- H2O + nicotinamide → ammonium + nicotinate in the cytoplasm. nicotinamidase (EC 3.5.1.19), encoded by PNC1.
- ATP + H2O + nicotinate + PRPP → ADP + diphosphate + nicotinic acid D-ribonucleotide + phosphate in the cytoplasm. NAPRtase (EC 6.3.4.21), encoded by NPT1.
- nicotinamide + S-adenosyl-L-methionine → 1-methylnicotinamide + S-adenosyl-L-homocysteine in the cytoplasm. nicotinamide N-methyltransferase (EC 2.1.1.-), encoded by NNT1. PMID 12736687.
- ATP + nicotinamide riboside → ADP + H+ + NMN in the cytoplasm. ribosylnicotinamide kinase (EC 2.7.1.173, 2.7.1.22), encoded by NRK1. PMID 15137942.
- ATP + H+ + NMN → diphosphate + NAD in the cytoplasm. nicotinamide-nucleotide adenylyltransferase (EC 2.7.7.1, 2.7.7.18), encoded by POF1 or NMA1. PMID 15078171.

Subsystem: Nicotinate and nicotinamide metabolism